Pyruvate metabolism in Escherichia coli 97 0264
Subsystem of AGORA2 Escherichia coli 97 0264, a genome-scale metabolic model of Escherichia coli 97 0264, version 2.01. It holds 34 reactions and 69 genes.

1. L-Citramalyl-CoA hydro-lyase (3SCITMCOAHL)
   (3S)-citramalyl-CoA(5-) ⇌ H2O + itaconyl-CoA(5-)  (cytosol)
   Genes: EC970264_RS15620

2. aldehyde dehydrogenase (aminoacetaldehyde, nad[c]) (AACGLYDH), EC 1.2.1.3
   Aminoacetaldehyde + H2O + NAD+ ⇌ Glycine + 2 H+ + NADH  (cytosol)
   Genes: WP_000115957.1 or WP_000153502.1 or WP_000183978.1 or WP_001075665.1

3. (R)-Acetoin racemase (ACTNR)
   (R)-Acetoin ⇌ (S)-Acetoin  (cytosol)
   Genes: WP_000816280.1 or EC970264_RS17310

4. 2-Oxogluterate synthase (AKGS), EC 1.2.4.2, 1.8.1.4, 2.3.1.61
   CO2 + NADH + Succinyl-CoA → 2-Oxoglutarate + CoA + NAD+  (cytosol)
   Genes: EC970264_RS10400 or EC970264_RS10395

5. alcohol dehydrogenase (glycerol) (ALCD19), EC 1.1.1.1
   D-Glyceraldehyde + H+ + NADH ⇌ Glycerol + NAD+  (cytosol)
   Genes: EC970264_RS23075 or EC970264_RS12105 or WP_000855625.1 or EC970264_RS16185 or EC970264_RS06175 or EC970264_RS07295 or WP_000864948.1

6. Lactaldehyde Dehydrogenase (LCADi), EC 1.2.1.22
   H2O + (S)-lactaldehyde + NAD+ → 2 H+ + L-lactate + NADH  (cytosol)
   Genes: EC970264_RS16190 or EC970264_RS06520

7. S lactate acetaldehyde lyase formate forming (LACL)
   L-lactate → Acetaldehyde + Formate  (cytosol)
   Genes: EC970264_RS24950

8. acetaldehyde dehydrogenase (acetylating) (ACALD), EC 1.2.1.10
   Acetaldehyde + CoA + NAD+ ⇌ Acetyl-CoA + H+ + NADH  (cytosol)
   Genes: WP_000044297.1 or EC970264_RS07295 or EC970264_RS01050

9. Acetyl-CoA:carbon-dioxide ligase (ADP-forming) (ACCOACL), EC 6.4.1.2
   Acetyl-CoA + Carboxybiotin-carboxyl-carrier protein → Holocarboxylase (biotin covalent bound to Lys residue of apoC) + Malonyl-CoA  (cytosol)
   Genes: EC970264_RS24760 and EC970264_RS01895

10. Pyruvate-flavodoxin oxidoreductase (EC 1.2.7.-) (POR4), EC 1.2.7.1
   Acetyl-CoA + CO2 + Reduced ferredoxin ⇌ CoA + Oxidized ferredoxin + H+ + Pyruvate  (cytosol)
   Genes: EC970264_RS06685

11. 2-aceto-2-hydroxybutanoate synthase (ACHBS), EC 2.2.1.6
   2-Oxobutanoate + H+ + Pyruvate → (S)-2-Aceto-2-hydroxybutanoate + CO2  (cytosol)
   Genes: WP_000168480.1 or WP_001315617.1

12. 4-hydroxy-2-oxohexanoate pyruvate-lyase (propanal-forming) (HOHPL)
   Propanal + Pyruvate ⇌ 4-Hydroxy-2-oxohexanoate  (cytosol)
   Genes: EC970264_RS22940 or WP_001013499.1

13. D-Lactate Dehydrogenase (LDH_D), EC 1.1.1.28
   D-lactate + NAD+ ⇌ H+ + NADH + Pyruvate  (cytosol)
   Genes: (WP_000097369.1 or EC970264_RS02795 or EC970264_RS06670) or (EC970264_RS06670 or WP_000097369.1 or EC970264_RS02795)

14. pyruvate formate lyase (PFL), EC 2.3.1.54
   CoA + Pyruvate → Acetyl-CoA + Formate  (cytosol)
   Genes: (EC970264_RS09870 or EC970264_RS18615 or EC970264_RS14125 or EC970264_RS09245) or (EC970264_RS09865 or EC970264_RS09250 or EC970264_RS14120)

15. phosphotransacetylase (PTAr), EC 2.3.1.8
   Acetyl-CoA + phosphate ⇌ Acetyl phosphate + CoA  (cytosol)
   Genes: EC970264_RS01995 or WP_000086716.1

16. acetate kinase (ACKr), EC 2.7.2.1
   Acetate + ATP ⇌ Acetyl phosphate + ADP  (cytosol)
   Genes: (WP_000095707.1 or EC970264_RS02000 or EC970264_RS18610) or (EC970264_RS18610 or WP_001297162.1)

17. acylphosphatase (2) (ACYP_2), EC 3.6.1.7
   Acetyl phosphate + H2O → Acetate + H+ + phosphate  (cytosol)
   Genes: EC970264_RS08905

18. Pyrophosphate:acetate phosphotransferase (PPIACPT)
   Acetate + Diphosphate → Acetyl phosphate + phosphate  (cytosol)
   Genes: EC970264_RS23110 or WP_000661649.1 or EC970264_RS11700 or WP_000855400.1

19. Formate-hydrogen lyase (FHL), EC 1.2.1.2, 1.12.1.2
   Formate + H+ → CO2 + Hydrogen  (cytosol)

20. pyruvate oxidase (POX), EC 1.2.2.2
   H2O + Pyruvate + Ubiquinone-8 → Acetate + CO2 + Ubiquinol-8  (cytosol)
   Genes: EC970264_RS09410

21. pyruvate oxidase (PYROX), EC 1.2.3.3
   H+ + O2 + phosphate + Pyruvate → Acetyl phosphate + CO2 + Hydrogen peroxide  (cytosol)
   Genes: WP_000815350.1

22. L-Lactate dehydrogenase, irreversible (L_LACD)
   2 Ferricytochrome c + L-lactate → 2 Ferrocytochrome C + 2 H+ + Pyruvate  (cytosol)
   Genes: EC970264_RS16080

23. L-Lactate dehydrogenase (ubiquinone) (L_LACD2), EC 1.1.2.3
   L-lactate + Ubiquinone-8 → Pyruvate + Ubiquinol-8  (cytosol)
   Genes: EC970264_RS16080

24. L-Lactate dehydrogenase (menaquinone) (L_LACD3), EC 1.1.2.3
   L-lactate + Menaquinone 8 → Menaquinol 8 + Pyruvate  (cytosol)
   Genes: EC970264_RS16080

25. Lactaldehyde reductase (glycolaldehyde) (LCAR2)
   glycolaldehyde + H+ + NADH ⇌ 1,2-Ethanediol + NAD+  (cytosol)
   Genes: WP_000013598.1 or EC970264_RS20880

26. Malic Enzyme (NADP) (ME2), EC 1.1.1.40
   L-malate + NADP+ → CO2 + NADPH + Pyruvate  (cytosol)
   Genes: EC970264_RS01010 or WP_000342637.1

27. Dihydroxyacetone phosphotransferase (DHAPT), EC 2.7.1.121
   glycerone + Phosphoenolpyruvate → Dihydroxyacetone phosphate + Pyruvate  (cytosol)
   Genes: EC970264_RS07510 or EC970264_RS07510 or EC970264_RS07510 or EC970264_RS07505 or EC970264_RS07510 or EC970264_RS07500

28. Methylglyoxal Synthase (MGSA), EC 4.2.3.3
   Dihydroxyacetone phosphate → methylglyoxal + phosphate  (cytosol)
   Genes: WP_000424181.1 or EC970264_RS08935

29. Lactoylglutathione Lyase (LGTHL), EC 4.4.1.5
   Reduced glutathione + methylglyoxal → (R)-S-lactoylglutathionate(1-)  (cytosol)
   Genes: EC970264_RS05415 or WP_001237796.1

30. Hydroxyacylglutathione Hydrolase (GLYOX), EC 3.1.2.6
   H2O + (R)-S-lactoylglutathionate(1-) → Reduced glutathione + H+ + D-lactate  (cytosol)
   Genes: WP_001052718.1 or EC970264_RS24610

31. D-Lactate dehydrogenase irreversible (D_LACD), EC 1.1.2.4, 1.1.2.5
   2 Ferricytochrome c + D-lactate → 2 Ferrocytochrome C + 2 H+ + Pyruvate  (cytosol)
   Genes: EC970264_RS06670 or WP_000097369.1 or EC970264_RS02795

32. D-lactate dehydrogenase (LDH_D2), EC 1.1.2.4
   D-lactate + Ubiquinone-8 → Pyruvate + Ubiquinol-8  (cytosol)
   Genes: EC970264_RS02795 or WP_000097369.1 or EC970264_RS06670

33. phosphoenolpyruvate carboxylase (PPC), EC 4.1.1.31
   CO2 + H2O + Phosphoenolpyruvate → H+ + Oxaloacetate + phosphate  (cytosol)
   Genes: EC970264_RS14100 or WP_001005579.1

34. Pyrophosphate:oxaloacetate carboxy-lyase (transphosphorylating) (PPIOAACL)
   Oxaloacetate + Diphosphate → CO2 + Phosphoenolpyruvate + phosphate  (cytosol)
   Genes: EC970264_RS20220 or WP_000122080.1

Genes: EC970264_RS15620, WP_000115957.1, WP_000153502.1, WP_000183978.1, WP_001075665.1, WP_000044297.1, EC970264_RS07295, EC970264_RS01050, EC970264_RS24760, EC970264_RS01895, WP_000168480.1, WP_001315617.1, WP_000095707.1, EC970264_RS02000, EC970264_RS18610, WP_001297162.1, WP_000816280.1, EC970264_RS17310, EC970264_RS08905, EC970264_RS10400, EC970264_RS10395, EC970264_RS23075, EC970264_RS12105, WP_000855625.1, EC970264_RS16185, EC970264_RS06175, WP_000864948.1, EC970264_RS07510, EC970264_RS07505, EC970264_RS07500, EC970264_RS06670, WP_000097369.1, EC970264_RS02795, WP_001052718.1, EC970264_RS24610, EC970264_RS22940, WP_001013499.1, EC970264_RS24950, EC970264_RS16190, EC970264_RS06520, WP_000013598.1, EC970264_RS20880, EC970264_RS05415, WP_001237796.1, EC970264_RS16080, EC970264_RS01010, WP_000342637.1, WP_000424181.1, EC970264_RS08935, EC970264_RS09870, EC970264_RS18615, EC970264_RS14125, EC970264_RS09245, EC970264_RS09865, EC970264_RS09250, EC970264_RS14120, EC970264_RS06685, EC970264_RS09410, EC970264_RS14100, WP_001005579.1, EC970264_RS23110, WP_000661649.1, EC970264_RS11700, WP_000855400.1, EC970264_RS20220, WP_000122080.1, EC970264_RS01995, WP_000086716.1, WP_000815350.1